3,6-anhydro-alpha-L-galactopyranose degradation in Bacteroides xylanisolvens
Subsystem of Generated by homology with MetaCyc database (JunGeng/Microbiota-D3), a genome-scale metabolic model of Bacteroides xylanisolvens. It holds 3 reactions and 3 genes.

- 2-dehydro-3-deoxy-D-gluconate + ATP => 2-dehydro-3-deoxy-D-gluconate 6-phosphate + ADP + H+ in the system. 2-keto-3-deoxygluconate kinase;2-dehydro-3-deoxygluconokinase;2-keto-3-deoxy-gluconate kinase;2-dehydro-3-deoxy-D-gluconate kinase;2-dehydro-3-deoxygluconate kinase (EC 2.7.1.178, 2.7.1.45), encoded by INE92_RS09105 [WP_015530936.1].
- 2-dehydro-3-deoxy-D-gluconate 6-phosphate => D-glyceraldehyde 3-phosphate + pyruvate in the system. 2-dehydro-3-deoxy-D-gluconate-6-phosphate aldolase;2-keto-3-deoxygluconate 6-phosphate aldolase;2-dehydro-3-deoxy-phosphogluconate aldolase;2-dehydro-3-deoxy-D-gluconate-6-phosphate D-glyceraldehyde-3-phosphate-lyase (pyruvate-forming) (EC 4.1.2.55, 4.1.2.14), encoded by WP_044129780.1.
- 2-dehydro-3-deoxy-D-gluconate + NAD+ <=> 3-deoxy-D-glycero-2,5-hexodiulosonate + NADH + H+ in the system. 2,5-didehydro-3-deoxy-L-galactonate 5-reductase;2-dehydro-3-deoxy-D-gluconate 5-dehydrogenase;2-keto-3-deoxy-D-gluconate dehydrogenase (EC 1.1.1.127), encoded by WP_049701506.1.